# Cardiolipin Biosynthesis CL(i-12:0/i-21:0/a-17:0/a-17:0) (SMP0054028, PW054936)

Organism: Homo sapiens
Category: Disease

## Description
Cardiolipin (CL) is an important component of the inner mitochondrial membrane where it constitutes about 20% of the total lipid composition. It is essential for the optimal function of numerous enzymes that are involved in mitochondrial energy metabolism. (Wikipedia) Cardiolipin biosynthesis occurs mainly in the mitochondria, but there also exists an alternative synthesis route for CDP-diacylglycerol that takes place in the endoplasmic reticulum. This second route may supplement this pathway. All membrane-localized enzymes are coloured dark green in the image. First, dihydroxyacetone phosphate (or glycerone phosphate) from glycolysis is used by the cytosolic enzyme glycerol-3-phosphate dehydrogenase [NAD(+)] to synthesize sn-glycerol 3-phosphate. Second, the mitochondrial outer membrane enzyme glycerol-3-phosphate acyltransferase esterifies an acyl-group to the sn-1 position of sn-glycerol 3-phosphate to form 1-acyl-sn-glycerol 3-phosphate (lysophosphatidic acid or LPA). Third, the enzyme 1-acyl-sn-glycerol-3-phosphate acyltransferase converts LPA into phosphatidic acid (PA or 1,2-diacyl-sn-glycerol 3-phosphate) by esterifying an acyl-group to the sn-2 position of the glycerol backbone. PA is then transferred to the inner mitochondrial membrane to continue cardiolipin synthesis. Fourth, magnesium-dependent phosphatidate cytidylyltransferase catalyzes the conversion of PA into CDP-diacylglycerol. Fifth, CDP-diacylglycerol--glycerol-3-phosphate 3-phosphatidyltransferase synthesizes phosphatidylglycerophosphate (PGP). Sixth, phosphatidylglycerophosphatase and protein-tyrosine phosphatase dephosphorylates PGP to form phosphatidylglycerol (PG). Last, cardiolipin synthase catalyzes the synthesis of cardiolipin by transferring a phosphatidyl group from a second CDP-diacylglycerol to PG. It requires a divalent metal cation cofactor. Newly synthesized cardiolipins undergo remodeling, a process carried out by the enzyme tafazzin. A mutated tafazzin gene disrupts this post-synthetic remodeling and causes Barth syndrome (BTHS), an X-linked human disease (PMID: 16973164). BTHS patients seem to lack acyl specificity and consequently, many potential cardiolipin species can exist (PMID: 16226238).

## Proteins
Phosphatidate cytidylyltransferase 2 (CDS2, O95674); Cardiolipin synthase (CRLS1, Q9UJA2); CDP-diacylglycerol--glycerol-3-phosphate 3-phosphatidyltransferase, mitochondrial (PGS1, Q32NB8); Glycerol-3-phosphate acyltransferase 1, mitochondrial (GPAM, Q9HCL2); Glycerol-3-phosphate dehydrogenase [NAD(+)], cytoplasmic (GPD1, P21695); Phosphatidylglycerophosphatase and protein-tyrosine phosphatase 1 (PTPMT1, Q8WUK0); 1-acyl-sn-glycerol-3-phosphate acyltransferase epsilon (AGPAT5, Q9NUQ2)

## Metabolites
CDP-DG(a-17:0/a-17:0); CDP-DG(i-12:0/i-21:0); CL(i-12:0/i-21:0/a-17:0/a-17:0); Coenzyme A; Cytidine monophosphate; Cytidine triphosphate; Dihydroxyacetone phosphate; Glycerol 3-phosphate; Hydrogen Ion; Isododecanoyl-CoA; Isoheneicosanoyl-CoA; LPA(i-12:0/0:0); NAD; NADH; PA(i-12:0/i-21:0); PG(i-12:0/i-21:0); PGP(i-12:0/i-21:0); Phosphate; Pyrophosphate; Water

## Reactions and transport
1. NADH + Dihydroxyacetone phosphate + Hydrogen Ion => NAD + Glycerol 3-phosphate; catalyst: Glycerol-3-phosphate dehydrogenase [NAD(+)], cytoplasmic (GPD1)
2. Isododecanoyl-CoA + Glycerol 3-phosphate => Coenzyme A + LPA(i-12:0/0:0); catalyst: Glycerol-3-phosphate acyltransferase 1, mitochondrial (GPAM)
3. LPA(i-12:0/0:0) + Isoheneicosanoyl-CoA => Coenzyme A + PA(i-12:0/i-21:0); catalyst: 1-acyl-sn-glycerol-3-phosphate acyltransferase epsilon (AGPAT5)
4. Cytidine triphosphate + PA(i-12:0/i-21:0) => CDP-DG(i-12:0/i-21:0) + Pyrophosphate; catalyst: Phosphatidate cytidylyltransferase 2 (CDS2); EC 2.7.7.41
5. CDP-DG(i-12:0/i-21:0) + Glycerol 3-phosphate => Cytidine monophosphate + PGP(i-12:0/i-21:0); catalyst: CDP-diacylglycerol--glycerol-3-phosphate 3-phosphatidyltransferase, mitochondrial (PGS1); EC 2.7.8.5
6. Water + PGP(i-12:0/i-21:0) => Phosphate + PG(i-12:0/i-21:0); catalyst: Phosphatidylglycerophosphatase and protein-tyrosine phosphatase 1 (PTPMT1)
7. CDP-DG(a-17:0/a-17:0) + PG(i-12:0/i-21:0) => Cytidine monophosphate + CL(i-12:0/i-21:0/a-17:0/a-17:0); catalyst: Cardiolipin synthase (CRLS1)

## Linked pathways
Glycolysis via Dihydroxyacetone phosphate

## References
PMID 16678169, PMID 21173190, PMID 22409430, PMID 18238778, PMID 16460752, PMID 24549054, PMID 7772607, PMID 14702039, PMID 17974005